De Novo Triacylglycerol Biosynthesis TG(18:1(11Z)/18:1(11Z)/18:2(9Z,12Z)) (SMP0021819, PW022694)

Organism: Homo sapiens
Category: Metabolite Pathway / Metabolic

Steps
1. NADH + Dihydroxyacetone phosphate + Hydrogen Ion => NAD + Glycerol 3-phosphate; catalysed by Glycerol-3-phosphate dehydrogenase [NAD(+)], cytoplasmic (GPD1)
2. Glycerol 3-phosphate + cis-Vaccenoyl-CoA => Coenzyme A + LPA(18:1(11Z)/0:0); catalysed by Glycerol-3-phosphate acyltransferase 1, mitochondrial (GPAM)
3. LPA(18:1(11Z)/0:0) + cis-Vaccenoyl-CoA => Coenzyme A + PA(18:1(11Z)/18:1(11Z)); catalysed by 1-acyl-sn-glycerol-3-phosphate acyltransferase alpha (AGPAT1)
4. Water + PA(18:1(11Z)/18:1(11Z)) => Phosphate + DG(18:1(11Z)/18:1(11Z)/0:0); catalysed by Phosphatidate phosphatase LPIN1 (LPIN1)
5. Linoleoyl-CoA + DG(18:1(11Z)/18:1(11Z)/0:0) => Coenzyme A + TG(18:1(11Z)/18:1(11Z)/18:2(9Z,12Z)); catalysed by Diacylglycerol O-acyltransferase 1 (DGAT1)

Linked pathways
Glycolysis via Dihydroxyacetone phosphate

Proteins
Glycerol-3-phosphate acyltransferase 1, mitochondrial (GPAM, Q9HCL2); Glycerol-3-phosphate dehydrogenase [NAD(+)], cytoplasmic (GPD1, P21695); 1-acyl-sn-glycerol-3-phosphate acyltransferase alpha (AGPAT1, Q99943); Diacylglycerol O-acyltransferase 1 (DGAT1, O75907); Phosphatidate phosphatase LPIN1 (LPIN1, Q14693)

Metabolites
Coenzyme A; DG(18:1(11Z)/18:1(11Z)/0:0); Dihydroxyacetone phosphate; Glycerol 3-phosphate; Hydrogen Ion; LPA(18:1(11Z)/0:0); Linoleoyl-CoA; NAD; NADH; PA(18:1(11Z)/18:1(11Z)); Phosphate; TG(18:1(11Z)/18:1(11Z)/18:2(9Z,12Z)); Water; cis-Vaccenoyl-CoA

Summary
A triglyceride (TG, triacylglycerol, TAG, or triacylglyceride) is an ester derived from glycerol and three fatty acids. Triglycerides are the main constituents of body fat in humans and other animals, as well as vegetable fat. They are also present in the blood to enable the bidirectional transference of adipose fat and blood glucose from the liver, and are a major component of human skin oils. (Wikipedia) De novo biosynthesis of triglycerides is also known as the phosphatidic acid pathway, and it is mainly associated with the liver and adipose tissue. All membrane-localized enzymes are coloured dark green in the image. First, dihydroxyacetone phosphate (or glycerone phosphate) from glycolysis is used by the cytosolic enzyme glycerol-3-phosphate dehydrogenase [NAD(+)] to synthesize sn-glycerol 3-phosphate. Second, the mitochondrial outer membrane enzyme glycerol-3-phosphate acyltransferase esterifies an acyl-group to the sn-1 position of sn-glycerol 3-phosphate to form 1-acyl-sn-glycerol 3-phosphate (lysophosphatidic acid or LPA). The next three steps are localized to the endoplasmic reticulum membrane. The enzyme 1-acyl-sn-glycerol-3-phosphate acyltransferase converts LPA into phosphatidic acid (1,2-diacyl-sn-glycerol 3-phosphate) by esterifying an acyl-group to the sn-2 position of the glycerol backbone. Next, magnesium-dependent phosphatidate phosphatase catalyzes the conversion of phosphatidic acid into diacylglycerol. Last, the enzyme diacylglycerol O-acyltransferase synthesizes triacylglycerol from diacylglycerol and a fatty acyl-CoA.

References
PMID 18238778, PMID 21873652, PMID 16214399, PMID 8944226, PMID 24549054, PMID 7772607, PMID 14702039, PMID 17974005